AGORA2 Campylobacter jejuni subsp jejuni 87330, a genome-scale metabolic model of Campylobacter jejuni subsp jejuni 87330: subsystems with one or two reactions

- 2-Dehydro-3-deoxy-L-pentonate → 2,5-Dioxopentanoate + H2O in the cytosol. 2-Dehydro-3-deoxy-L-arabinonate hydro-lyase (EC 4.2.1.43), encoded by WP_002917288.1 or CJE33_RS02305.
Subsystem: Ascorbate and aldarate metabolism

- 2-Hydroxymuconate ⇌ 4-Oxalocrotonate in the cytosol. 4-oxalocrotonate tautomerase (EC 5.3.2.6), encoded by CJE33_RS05090.
- 2-Carboxy-2,5-dihydro-5-oxofuran-2-acetate + H+ → 5-Oxo-4,5-dihydrofuran-2-acetate + CO2 in the cytosol. 4-carboxymuconolactone decarboxylase (EC 4.1.1.44), encoded by WP_002917090.1.
Subsystem: Benzoate degradation

- (Hydroxymethylphenyl)succinyl-CoA + NAD+ ⇌ Benzoylsuccinyl-CoA + H+ + NADH in the cytosol. (3S)-3-Hydroxyacyl-CoA:NAD+ oxidoreductase, encoded by WP_002891138.1.
- 4-Methylmuconolactone ⇌ 3-Methylmuconolactone in the cytosol. 4-Carboxymethyl-4-methylbut-2-en-1,4-olide methylmutase, encoded by WP_002852194.1.
Subsystem: Toluene degradation

- 4-hydroxybenzoate + H+ ⇌ CO2 + Phenol in the cytosol. 4 hydroxybenzoate carboxy lyase phenol forming, encoded by WP_002904918.1 or CJE33_RS08220.
- Benzamide + H2O → benzoate + Ammonium in the cytosol. Acylamide aminohydrolase (EC 3.5.1.4), encoded by CJE33_RS07100.
Subsystem: Aminobenzoate degradation

- Apigenin 7-O-beta-D-glucoside + UDP-apiose ⇌ Apigenin 7-O-[beta-D-apiosyl-(1->2)-beta-D-glucoside] + H+ + UDP in the cytosol. UDP-apiose:apigenin 7-O-beta-D-glucoside 2-O-beta-D-apiofuranosyltransferase, encoded by CJE33_RS03510.
Subsystem: Plant polysaccharide degradation

- Acetyl-CoA + cortisol ⇌ CoA + Hydrocortisone acetate in the cytosol. Acetyl-CoA:cortisol O-acetyltransferase, encoded by WP_002852612.1.
- 25(S)-trihydroxycoprostanoyl-CoA + NAD+ ⇌ 3a,7a-Dihydroxy-5b-24-oxocholestanoyl-CoA + H+ + NADH in the cytosol. 3alpha,7alpha,24-trihydroxy-5beta-cholestanoyl-CoA oxidoreductase (NAD), encoded by WP_002891138.1.
Subsystem: Steroid metabolism

- Adenine + 5-Phospho-alpha-D-ribose 1-diphosphate → AMP + Diphosphate in the cytosol. Adenine Phosphoribosyltransferase (EC 2.4.2.7, 2.4.2.8), encoded by CJE33_RS00255 or WP_002859569.1.
- 5-Phospho-alpha-D-ribose 1-diphosphate + uracil → Diphosphate + UMP in the cytosol. uracil phosphoribosyltransferase (EC 2.4.2.9), encoded by (CJE33_RS08020 or WP_002874417.1) and unknown gene.
Subsystem: Nucleotide salvage pathway

- Benzamide [extracellular space] ⇌ Benzamide [periplasm]. Benzamide diffusion extracellular to periplasm, no gene assigned.
Subsystem: Transport, extracellular

- (3S)-Citryl-CoA ⇌ Acetyl-CoA + H+ + Oxaloacetate in the cytosol. (3S)-citryl-CoA oxaloacetate-lyase (acetyl-CoA-forming), encoded by CJE33_RS08290 or WP_002859925.1.
Subsystem: C5-branched dibasic acid metabolism

- (R)-5-Diphosphomevalonate + ATP → ADP + CO2 + Isopentenyl diphosphate + phosphate in the cytosol. Diphosphomevalonate Decarboxylase, Cytosol, encoded by WP_002869651.1.
- Farnesyl diphosphate ⇌ alpha-Farnesene + Diphosphate in the cytosol. (2E,6E)-farnesyl-diphosphate diphosphate-lyase(alpha-farnesene-forming), encoded by WP_002851463.1 or CJE33_RS01500.
Subsystem: Squalene and cholesterol synthesis

- L-Glutamyl-tRNA(Glu) + H+ + NADPH → L-Glutamate 1-semialdehyde + NADP+ + tRNA (Glu) in the cytosol. glutamyl-tRNA reductase (EC 1.2.1.70), encoded by CJE33_RS06195 or WP_002916975.1.
- ATP + L-glutamate + tRNA (Glu) → AMP + L-Glutamyl-tRNA(Glu) + Diphosphate in the cytosol. Glutamyl-tRNA synthetase (EC 6.1.1.17), encoded by CJE33_RS08030.
Subsystem: tRNA Charging

- L-cysteate(1-) + H+ → CO2 + Taurine in the cytosol. 3-Sulfoalanine Carboxy-Lyase (EC 4.1.1.15, 4.1.1.29), encoded by WP_032599057.1 or CJE33_RS01710.
- L-arginine + Taurine ⇌ Ornithine + Taurocyamine in the cytosol. L-arginine:taurine amidinotransferase, encoded by CJE33_RS05140 or WP_002874134.1.
Subsystem: Taurine and hypotaurine metabolism

- Protein serine ⇌ [Protein]-D-serine in the cytosol. [Protein]-L-serine epimerase, encoded by CJE33_RS01410 or WP_002851499.1.
- ATP + Protein histidine → ADP + H+ + Protein N-pros-phosphohistidine in the cytosol. ATP:protein-L-histidine N(pi)-phosphotransferase, encoded by CJE33_RS07350 or WP_002852136.1.
Subsystem: Histone phosphorylation

- cis-2-Methyl-5-isopropylhexa-2,5-dienal + H2O + NAD+ ⇌ cis-2-Methyl-5-isopropylhexa-2,5-dienoic acid + 2 H+ + NADH in the cytosol. cis-2-Methyl-5-isopropylhexa-2,5-dienal dehydrogenase, encoded by CJE33_RS03440 or WP_002890030.1.
- H2O + NAD+ + trans-2-Methyl-5-isopropylhexa-2,5-dienal ⇌ 2 H+ + NADH + trans-2-Methyl-5-isopropylhexa-2,5-dienoic acid in the cytosol. trans-2-Methyl-5-isopropylhexa-2,5-dienal dehydrogenase, encoded by WP_002890030.1 or CJE33_RS03440.
Subsystem: Limonene and pinene degradation

- 2-Methylnaphthalene + Fumarate → Naphthyl-2-methyl-succinic acid in the cytosol. Spore photoproduct lyase (EC 4.1.99.-), encoded by WP_002852104.1.
Subsystem: Naphthalene degradation

- (Z)-Phenylacetaldehyde oxime ⇌ Benzyl cyanide + H2O in the cytosol. (Z)-phenylacetaldehyde-oxime hydro-lyase, encoded by CJE33_RS00650 or WP_002889609.1.
Subsystem: Cyanoamino acid metabolism

- H2O + Diphosphate → H+ + 2 phosphate in the cytosol. Inorganic Diphosphatase (EC 3.6.1.1), encoded by WP_002867724.1 or CJE33_RS02365.
Subsystem: Oxidative phosphorylation

- H2O + Sedoheptulose 1,7-bisphosphate → phosphate + Sedoheptulose 7-phosphate in the cytosol. Sedoheptulose 1,7-bisphosphate 1-phosphohydrolase, encoded by CJE33_RS04130.
Subsystem: Carbon fixation in photosynthetic organisms

- 2 Sucrose ⇌ 1F-beta-D-Fructosylsucrose + D-glucose in the cytosol. Sucrose:sucrose 1F-beta-D-fructosyltransferase, encoded by WP_002890626.1 or CJE33_RS06835 or WP_002852389.1.
Subsystem: Starch and sucrose metabolism

- S-Adenosyl-L-methionine + Phospholipid olefinic fatty acid ⇌ S-Adenosyl-L-homocysteine + H+ + Phospholipid methylene fatty acid in the cytosol. S-Adenosyl-L-methionine:unsaturated-phospholipid methyltransferase, encoded by CJE33_RS05355.
Subsystem: Isoquinoline alkaloid biosynthesis

- ATP + H+ + selenate → Adenylylselenate + Diphosphate in the cytosol. Selenate Adenylyltransferase (EC 2.7.7.4), encoded by WP_002881429.1.
- ATP + H2O + Selenide → AMP + phosphate + Selenophosphate in the cytosol. Selenophosphate Synthase (EC 2.7.9.3), encoded by CJE33_RS03695.
Subsystem: Selenoamino acid metabolism

- NAD+ + 5beta-cholestane-3alpha,7alpha,26-triol ⇌ H+ + NADH + 3alpha,7alpha-dihydroxy-5beta-cholestan-26-al in the cytosol. Alcohol Dehydrogenase Bile Acid Biosynthesis, encoded by CJE33_RS00970 or WP_002890598.1.
Subsystem: Bile acid synthesis